Vitamin B6 metabolism in Clostridium citroniae WAL-17108
Subsystem of AGORA 1.03 Clostridium citroniae WAL-17108, a genome-scale metabolic model of Clostridium citroniae WAL-17108. It holds 9 reactions and 24 genes.

1. Erythrose 4-phosphate dehydrogenase, EC 1.2.1.72
   D-Erythrose 4-phosphate + H2O + NAD+ <=> 4-Phospho-D-erythronate + 2 H+ + NADH  (cytosol)
   Genes: 742733.3.peg.4829

2. Erythronate 4-phosphate (4per) dehydrogenase, EC 1.1.1.290
   4-Phospho-D-erythronate + NAD+ <=> H+ + NADH + 2-Oxo-3-hydroxy-4-phosphobutanoate  (cytosol)
   Genes: 742733.3.peg.1766 or 742733.3.peg.1983 or 742733.3.peg.2761 or 742733.3.peg.3117 or 742733.3.peg.3216 or 742733.3.peg.3863 or 742733.3.peg.4377 or 742733.3.peg.4658 or 742733.3.peg.733 or 742733.3.peg.809

3. O-Phospho-4-hydroxy-L-threonine:2-oxoglutarate aminotransferase, EC 2.6.1.52
   L-glutamate(1-) + 2-Oxo-3-hydroxy-4-phosphobutanoate <=> 2-Oxoglutarate + O-Phospho-4-hydroxy-L-threonine  (cytosol)
   Genes: 742733.3.peg.2731 or 742733.3.peg.3127 or 742733.3.peg.4109 or 742733.3.peg.4584 or 742733.3.peg.6117

4. 4-Hydroxy-L-threonine synthase, EC 4.2.3, 4.2.3.1
   H2O + O-Phospho-4-hydroxy-L-threonine => 4-Hydroxy-L-threonine + phosphate  (cytosol)
   Genes: g.27477.CDS.4199

5. NAD-dependent threonine 4-phosphate dehydrogenase
   NAD+ + O-Phospho-4-hydroxy-L-threonine <=> 2-Amino-3-oxo-4-phosphonooxybutyrate + H+ + NADH  (cytosol)
   Genes: (g.27477.CDS.3372 or g.27477.CDS.4668 or g.27477.CDS.2393 or g.27477.CDS.4566 or g.27477.CDS.6213) or (g.27477.CDS.3372 or g.27477.CDS.4668 or g.27477.CDS.2393 or g.27477.CDS.4566 or g.27477.CDS.6213)

6. 4-hydroxythreonine-4-phosphate dehydrogenase
   2-Amino-3-oxo-4-phosphonooxybutyrate + H+ => 3-Amino-2-oxopropyl phosphate + CO2  (cytosol)
   Genes: g.27477.CDS.6213 or g.27477.CDS.2393 or g.27477.CDS.4566 or g.27477.CDS.3372 or g.27477.CDS.4668

7. Pyridoxamine Kinase, EC 2.7.1.35
   ATP + Pyridoxamine => ADP + H+ + Pyridoxamine 5-phosphate  (cytosol)
   Genes: g.27477.CDS.374

8. Pyridoxal Kinase, EC 2.7.1.35
   ATP + Pyridoxal => ADP + H+ + Pyridoxal 5-phosphate  (cytosol)
   Genes: 742733.3.peg.154

9. Pyridoxine Kinase, EC 2.7.1.35
   ATP + Pyridoxine => ADP + H+ + Pyridoxine 5-phosphate  (cytosol)
   Genes: g.27477.CDS.374